Leptolyngbya_sp.O-77 (paromita98/RECONSTRUCTION-OF-GENOME-SCALE-METABOLIC-MODEL): thiamine diphosphate biosynthesis II (Bacillus)
Organism: an organism or community that the file does not name
3 reactions and 2 genes.

1. 2-methyl-4-amino-5-hydroxymethylpyrimidine-diphosphate:4-methyl-5-(2-phosphoethyl)-thiazole 2-methyl-4-aminopyridine-5-methenyltransferase (rxn02305_c0), EC 2.5.1.3
   4-Methyl-5--2-phosphoethyl-thiazole + 4-Amino-2-methyl-5-diphosphomethylpyrimidine -> PPi + Thiamine phosphate  (cytosol)
   Genes: NZ_AP017367_1_4961586_4960579

2. ATP:thiamin-phosphate phosphotransferase (rxn00438_c0), EC 2.7.4.16
   H+ + ATP + Thiamine phosphate -> TPP + ADP  (cytosol)
   Genes: NZ_AP017367_1_2133091_2134083

3. thiamine-phosphate diphosphorylase (rxn23042_c0), EC 2.5.1.3
   H+ + 4-Amino-2-methyl-5-diphosphomethylpyrimidine + 2-(2-Carboxy-4-methylthiazol-5-yl)ethyl phosphate -> PPi + CO2 + Thiamine phosphate  (cytosol)
   Genes: NZ_AP017367_1_4961586_4960579